700447 (SBRG/Pseudomonas_putida_GEMs): Heavy Metal Tolerance
Organism: an organism or community that the file does not name
6 reactions and 4 genes.
The model file names no subsystems; reactions are grouped by the subsystem or pathway that their identifiers have in BiGG, VMH, KEGG or MetaCyc, so a group may be only a fragment of its pathway.

1. arsenite transporter via proton antiport periplasm
   Arsenite [cytosol] + H+ [compartment p] -> Arsenite [compartment p] + H+ [cytosol]
   Genes: PP_1929

2. Chromate reductase
   Chromate + 2 H+ + 2 NADH + 2 O2 -> Chromite + 2 Hydrogen peroxide + 2 NAD+ + Superoxide anion  (cytosol)
   Genes: PP_4138

3. Chromate reductase
   Chromate + 2 H+ + 2 NADPH + 2 O2 -> Chromite + 2 Hydrogen peroxide + 2 NADP+ + Superoxide anion  (cytosol)
   Genes: PP_4138

4. Lead Pb2 ABC transporter efflux periplasm
   ATP [cytosol] + H2O [cytosol] + Pb2 [cytosol] -> ADP [cytosol] + H+ [cytosol] + Pb2 [compartment p] + Phosphate [cytosol]
   Genes: PP_5139

5. antimonite transporter via proton antiport periplasm
   H+ [compartment p] + Antimonite [cytosol] -> H+ [cytosol] + Antimonite [compartment p]
   Genes: PP_1929

6. Copper Cu2 transport out via proton antiport periplasm
   Copper [cytosol] + H+ [compartment p] + Potassium [compartment p] -> Copper [compartment p] + H+ [cytosol] + Potassium [cytosol]
   Genes: PP_0026